Alternate Carbon and Nitrogen source, Amines and Polyamines Metabolism in an organism or community that the file does not name
Subsystem of 1018_or_mb1_mdr_rdr_dp_mb2_lib_bz_fix (JorgeAEP/JorgeEspejel_MasterThesis), a genome-scale metabolic model of an organism or community that the file does not name. It holds 25 reactions and 20 genes.
The model file names no subsystems; reactions are grouped by the subsystem or pathway that their identifiers have in BiGG, VMH, KEGG or MetaCyc, so a group may be only a fragment of its pathway.

reaction | equation | compartment | EC | gene rule | PMID
BETALDHy: Betaine-aldehyde dehydrogenase | Betaine aldehyde + H2O + NADP+ → Glycine betaine + 2 H+ + NADPH | cytosol | 1.2.1.8 | ALHEKM_01775 | -
GBDM: Glycine betaine demethylase | Glycine betaine + H2O + O2 → N,N-Dimethylglycine + Formaldehyde + Hydrogen peroxide | cytosol | - | - | -
DMGDH2: Dimethylglycine dehydrogenase | N,N-Dimethylglycine + H2O + NAD+ ⇌ Formaldehyde + H+ + NADH + Sarcosine | cytosol | - | ALHEKM_07135 | -
SARCOX2: Sarcosine oxidase  tetrahydrofolate dependent | O2 + Sarcosine + 5,6,7,8-Tetrahydrofolate → Glycine + Hydrogen peroxide + 5,10-Methylenetetrahydrofolate | cytosol | - | ALHEKM_04811 | -
CHOLSH: CHOLINE-SULFATASE-RXN | Choline sulfate + H2O → Choline + H+ + Sulfate | cytosol | 3.1.6.6 | ALHEKM_00186 | -
CREAT: Creatinase | Creatine cytosol + H2O → Sarcosine + Urea | cytosol | - | ALHEKM_01171 | -
CRNDH: Carnitine 3 dehydrogenase | L-Carnitine + NAD+ → 3 dehydrocarnitine + H+ + NADH | cytosol | - | ALHEKM_06608 | -
OCOAT4: 3 oxoacid CoA transferase  Succinyl CoA dehydrocarnitine | 3 dehydrocarnitine + Succinyl-CoA → 3 dehydrocarnitine coenzyme A + Succinate | cytosol | - | ALHEKM_05317 | -
GLYBACT1r: Glycine betaine CoA C acetyltransferase | CoA + 3 dehydrocarnitine coenzyme A ⇌ Acetyl-CoA + Glycine betaine coenzyme A | cytosol | - | ALHEKM_00923 or ALHEKM_02906 or ALHEKM_05572 | -
GLYBCOAT: Glycine betaine CoA thioesterase | Glycine betaine coenzyme A + H2O → CoA + Glycine betaine + H+ | cytosol | - | ALHEKM_00887 | -
CRTNIH: Creatinine iminohydrolase | Creatinine + H2O + H+ → N Methylhydantoin + Ammonium | cytosol | - | ALHEKM_01169 | -
NMTHDA: N methylhydantoinase  ATP hydrolysing | ATP + 2 H2O + N Methylhydantoin → N Carbamoylsarcosine + ADP + 2 H+ + Phosphate | cytosol | - | ALHEKM_05606 and ALHEKM_05607 | -
CARBSARAH: N carbamoylsarcosine amidohydrolase | N Carbamoylsarcosine + H2O + 2 H+ → CO2 + Ammonium + Sarcosine | cytosol | - | ALHEKM_00466 | -
PTRCTA2: Putrescine Transaminase  pyruvate | Putrescine + Pyruvate → 4-Aminobutanal + L-Alanine | cytosol | - | ALHEKM_05089 | -
GG15DAPAH: Gamma glutamyl delta amino valeric acid hydrolase | Gamma glutamyl gamma delta Aminovalerate acid + H2O → 5-Aminopentanoate + L-Glutamate | cytosol | - | ALHEKM_03053 or ALHEKM_06265 | -
GG15DAPS: Gamma glutamyl cadaverine synthase | 1,5-Diaminopentane + ATP + L-Glutamate → ADP + Gamma glutamyl cadaverine synthase + H+ + Phosphate | cytosol | - | ALHEKM_05067 | -
GG15DAPO: Gamma glutamyl cadaverine oxidase | Gamma glutamyl cadaverine synthase + H2O + O2 → Gamma glutamyl delta Aminopentanal + Hydrogen peroxide + Ammonium | cytosol | - | ALHEKM_05100 | -
GG15DAPDxr: Gamma glutamyl delta aminovalerate dehydrogenase | Gamma glutamyl delta Aminopentanal + H2O + NAD+ ⇌ Gamma glutamyl gamma delta Aminovalerate acid + 2 H+ + NADH | cytosol | - | ALHEKM_01775 | -
GGDAPS: Gamma glutamyl diaminopropane synthase | 1 3 Diaminopropane + ATP + L-Glutamate → ADP + Gamma glutamyl diaminopropane + H+ + Phosphate | cytosol | - | ALHEKM_05067 | -
GGDAPO: Gamma glutamyl diaminopropane oxidase | Gamma glutamyl diaminopropane + H2O + O2 → Gamma glutamyl beta Aminopropion aldehyde + Hydrogen peroxide + Ammonium | cytosol | - | - | -
GGDAPDxr: Gamma glutamyl beta aminopropionate dehydrogenase | Gamma glutamyl beta Aminopropion aldehyde + H2O + NAD+ ⇌ Gamma glutamyl gamma beta Aminopropionate + 2 H+ + NADH | cytosol | - | ALHEKM_01775 | -
GGDAPAH: Gamma glutamyl beta aminopropionic acid hydrolase | Gamma glutamyl gamma beta Aminopropionate + H2O → Beta-Alanine + L-Glutamate | cytosol | - | ALHEKM_03053 or ALHEKM_06265 | -
GGSPMDS: Gamma glutamyl spermidine synthase | ATP + L-Glutamate + Spermidine → ADP + Gamma glutamyl spermidine + H+ + Phosphate | cytosol | - | - | -
GGSPMDO: Gamma glutamyl spermidine oxidase | Gamma glutamyl spermidine + H2O + O2 → 1 3 Diaminopropane + Gamma-glutamyl-gamma-butyraldehyde + Hydrogen peroxide | cytosol | - | ALHEKM_05100 | -
GGGABADxr: Gamma glutamyl gamma aminobutyric acid dehydrogenase | Gamma-glutamyl-gamma-butyraldehyde + H2O + NAD+ ⇌ Gamma-glutamyl-gamma aminobutyric acid + 2 H+ + NADH | cytosol | - | ALHEKM_01775 | -

Genes: ALHEKM_01775, ALHEKM_00466, ALHEKM_00186, ALHEKM_01171, ALHEKM_06608, ALHEKM_01169, ALHEKM_07135, ALHEKM_03053, ALHEKM_06265, ALHEKM_05100, ALHEKM_05067, ALHEKM_00923, ALHEKM_02906, ALHEKM_05572, ALHEKM_00887, ALHEKM_05606, ALHEKM_05607, ALHEKM_05317, ALHEKM_05089, ALHEKM_04811